One subsystem of Path2Models BMID000000140513, a genome-scale metabolic model of Sus scrofa: 33 reactions and 58 genes.
The model assigns no subsystems; reactions are grouped by the KEGG pathway of their KEGG reaction, so a group may be only a fragment of its pathway. Arrows are two-way because the pipeline did not curate directions.

reaction | equation | compartment | EC | gene rule | PMID
D-glyceraldehyde-3-phosphate aldose-ketose-isomerase | glycerone phosphate ⇌ D-glyceraldehyde 3-phosphate | intracellular | 5.3.1.1 | TPI1 | -
myo-Inositol:oxygen oxidoreductase | H(+) + H2O + D-glucopyranuronate ⇌ myo-inositol + dioxygen | intracellular | 1.13.99.1 | MIOX | -
1D-myo-Inositol 4-phosphate phosphohydrolase | H2O + 1D-myo-inositol 4-phosphate(2-) ⇌ myo-inositol + phosphate | intracellular | 3.1.3.25 | BPNT2 or IMPA2 or IMPA1 | -
1D-myo-Inositol 3-phosphate phosphohydrolase | H2O + 1D-myo-inositol 3-phosphate(2-) ⇌ myo-inositol + phosphate | intracellular | 3.1.3.25 | BPNT2 or IMPA2 or IMPA1 | -
1D-myo-Inositol 1-phosphate phosphohydrolase | H2O + 1D-myo-inositol 1-phosphate(2-) ⇌ myo-inositol + phosphate | intracellular | 3.1.3.25 | BPNT2 or IMPA2 or IMPA1 | -
CDP-diacylglycerol:myo-inositol 3-phosphatidyltransferase | H(+) + CMP + a 1-phosphatidyl-1D-myo-inositol ⇌ myo-inositol + a CDP-diacylglycerol | intracellular | 2.7.8.11 | CDIPT | -
Phosphatidylinositol-3,4,5-trisphosphate 3-phosphohydrolase | H2O + 1-phosphatidyl-1D-myo-inositol 3,4,5-trisphosphate ⇌ 1-phosphatidyl-1D-myo-inositol 3,4-bisphosphate + phosphate | intracellular | 3.1.3.67, 3.1.3.86 | PTEN or INPPL1 or INPP5D | -
ATP:1-phosphatidyl-1D-myo-inositol-5-phosphate 4-phosphotransferase | H(+) + 1-phosphatidyl-1D-myo-inositol 3,4-bisphosphate + ADP ⇌ ATP + 1-phosphatidyl-1D-myo-inositol 5-phosphate(3-) | intracellular | 2.7.1.149 | PIP4K2C or PIP4K2A or PIP4K2B | -
ATP:1-phosphatidyl-1D-myo-inositol 3-phosphotransferase | H(+) + 1-phosphatidyl-1D-myo-inositol 5-phosphate(3-) + ADP ⇌ ATP + a 1-phosphatidyl-1D-myo-inositol | intracellular | 2.7.1.137 | PIK3C3 or MTM1 or PIK3R3 or PIK3R1 or PIK3R1 or PIK3R2 or PIK3R5 | -
ATP:1-Phosphatidyl-1D-myo-inositol 4-phosphotransferase | H(+) + 1-phosphatidyl-1D-myo-inositol 4-phosphate + ADP ⇌ ATP + a 1-phosphatidyl-1D-myo-inositol | intracellular | 2.7.1.67 | PI4KB or PI4K2A or PI4KA or PI4K2B | -
1-Phosphatidyl-1D-myo-inositol 3-phosphate 3-phosphohydrolase | H2O + 1-phosphatidyl-1D-myo-inositol 5-phosphate(3-) ⇌ a 1-phosphatidyl-1D-myo-inositol + phosphate | intracellular | 3.1.3.-, 3.1.3.64 | MTM1 or PIK3C3 | -
ATP:1-phosphatidyl-1D-myo-inositol-3-phosphate 5-phosphotransferase | H(+) + ADP + 1-phosphatidyl-1D-myo-inositol 3,5-bisphosphate ⇌ ATP + 1-phosphatidyl-1D-myo-inositol 5-phosphate(3-) | intracellular | 2.7.1.150 | PIKFYVE | -
1-phosphatidyl-1D-myo-inositol-3,4-bisphosphate 4-phosphohydrolase | H2O + 1-phosphatidyl-1D-myo-inositol 3,4-bisphosphate ⇌ 1-phosphatidyl-1D-myo-inositol 5-phosphate(3-) + phosphate | intracellular | 3.1.3.66, 3.1.3.78 | INPP4A or INPP4B | -
Phosphatidyl-myo-inositol-4,5-bisphosphate 4-phosphohydrolase | H2O + 1-phosphatidyl-1D-myo-inositol 3,4-bisphosphate ⇌ 1-phosphatidyl-1D-myo-inositol 4-phosphate + phosphate | intracellular | 3.1.3.36, 3.1.3.64 | INPP5B or SYNJ2 or OCRL or SYNJ1 or PIP5K1C or PIP5KL1 or PIP5K1A or MTM1 | -
ATP:1-phosphatidyl-1D-myo-inositol-4-phosphate 5-phosphotransferase | H(+) + 1-phosphatidyl-1D-myo-inositol 3,4-bisphosphate + ADP ⇌ 1-phosphatidyl-1D-myo-inositol 4-phosphate + ATP | intracellular | 2.7.1.154, 2.7.1.68 | PIP5K1C or PIP5KL1 or PIP5K1A or PIK3C2B or PIK3C2G or INPP5B or SYNJ2 or OCRL or SYNJ1 or PIK3R3 or PIK3R1 or PIK3R1 or PIK3R2 or PIK3R5 | -
1-Phosphatidyl-1D-myo-inositol-4,5-bisphosphate inositoltrisphosphohydrolase | H2O + 1-phosphatidyl-1D-myo-inositol 3,4-bisphosphate ⇌ H(+) + 1D-myo-inositol 1,4,5-trisphosphate + 1,2-diacyl-sn-glycerol | intracellular | 3.1.4.11 | PLCG1 or PLCB1 or PLCB2 or PLCB4 or PLCG2 or PLCD3 or PLCB3 or PLCD1 or PLCD4 or PLCZ1 | -
ATP:1D-myo-inositol-1,4,5-trisphosphate 6-phosphotransferase | H(+) + 1D-myo-inositol 1,4,5,6-tetrakisphosphate(8-) + ADP ⇌ 1D-myo-inositol 1,4,5-trisphosphate + ATP | intracellular | 2.7.1.151 | IPMK | -
D-myo-Inositol 1,3,4,5-tetrakisphosphate 3-phosphohydrolase | H2O + 1D-myo-inositol 1,3,4,5-tetrakisphosphate(8-) ⇌ 1D-myo-inositol 1,4,5-trisphosphate + phosphate | intracellular | 3.1.3.62 | MINPP1 | -
ATP:1D-myo-inositol-1,4,5-trisphosphate 3-phosphotransferase | H(+) + 1D-myo-inositol 1,3,4,5-tetrakisphosphate(8-) + ADP ⇌ 1D-myo-inositol 1,4,5-trisphosphate + ATP | intracellular | 2.7.1.127 | ITPKA or ITPKC | -
D-myo-Inositol-1,4,5-trisphosphate 5-phosphohydrolase | H2O + 1D-myo-inositol 1,4,5-trisphosphate ⇌ 1D-myo-inositol 1,4-bisphosphate(4-) + phosphate | intracellular | 3.1.3.56 | INPP5K or INPP5J or INPP5A | -
D-myo-Inositol-1,4-bisphosphate 1-phosphohydrolase | 1D-myo-inositol 1,4-bisphosphate(4-) + H2O ⇌ 1D-myo-inositol 4-phosphate(2-) + phosphate | intracellular | 3.1.3.57 | INPP1 | -
ATP:1-phosphatidyl-1D-myo-inositol-4,5-bisphosphate 3-phosphotransferase | H(+) + ADP + 1-phosphatidyl-1D-myo-inositol 3,4,5-trisphosphate ⇌ 1-phosphatidyl-1D-myo-inositol 3,4-bisphosphate + ATP | intracellular | 2.7.1.153 | PIK3CD or PIK3CB or PIK3CG or PIK3R3 or PIK3R1 or PIK3R1 or PIK3R2 or PIK3R5 | -
D-myo-Inositol 1,3,4,5-tetrakisphosphate 5-phosphohydrolase | H2O + 1D-myo-inositol 1,3,4,5-tetrakisphosphate(8-) ⇌ 1D-myo-inositol 1,3,4-trisphosphate(6-) + phosphate | intracellular | 3.1.3.56 | INPP5K or INPP5J or INPP5A | -
ATP:1D-myo-inositol-1,3,4-trisphosphate 5-phosphotransferase | H(+) + 1D-myo-inositol 1,3,4,5-tetrakisphosphate(8-) + ADP ⇌ ATP + 1D-myo-inositol 1,3,4-trisphosphate(6-) | intracellular | 2.7.1.134, 2.7.1.159 | ITPK1 | -
ATP:1D-myo-inositol-1,3,4-trisphosphate 6-phosphotransferase | H(+) + ADP + myo-inositol 1,3,4,6-tetrakisphosphate(8-) ⇌ ATP + 1D-myo-inositol 1,3,4-trisphosphate(6-) | intracellular | 2.7.1.127, 2.7.1.134, 2.7.1.159 | ITPK1 | -
D-myo-Inositol 1,3,4-trisphosphate 1-phosphohydrolase | H2O + 1D-myo-inositol 1,3,4-trisphosphate(6-) ⇌ D-myo-inositol (3,4)-bisphosphate + phosphate | intracellular | 3.1.3.57 | INPP1 | -
D-myo-Inositol-3,4-bisphosphate 4-phosphohydrolase | H2O + D-myo-inositol (3,4)-bisphosphate ⇌ 1D-myo-inositol 3-phosphate(2-) + phosphate | intracellular | 3.1.3.66 | INPP4A or INPP4B | -
D-myo-Inositol-1,3-bisphosphate 3-phosphohydrolase | 1D-myo-inositol 1-phosphate(2-) + phosphate ⇌ D-myo-inositol (2,4) bisphosphate + H2O | intracellular | 3.1.3.64 | MTM1 | -
ATP:1D-myo-inositol 1,3,4,5,6-pentakisphosphate 2-phosphotransferase | H(+) + 1D-myo-inositol hexakisphosphate + ADP ⇌ ATP + myo-inositol 1,3,4,5,6-pentakisphosphate(10-) | intracellular | 2.7.1.158 | IPPK | -
ATP:1D-myo-inositol-1,4,5-trisphosphate 6-phosphotransferase | H(+) + ADP + myo-inositol 1,3,4,5,6-pentakisphosphate(10-) ⇌ 1D-myo-inositol 1,4,5,6-tetrakisphosphate(8-) + ATP | intracellular | 2.7.1.134, 2.7.1.151 | IPMK | -
ATP:1D-myo-inositol-3,4,5,6-tetrakisphosphate 1-phosphotransferase | H(+) + ADP + myo-inositol 1,3,4,5,6-pentakisphosphate(10-) ⇌ 1D-myo-inositol 3,4,5,6-tetrakisphosphate(8-) + ATP | intracellular | 2.7.1.134, 2.7.1.151 | ITPK1 | -
3-Oxopropanoate:NAD+ oxidoreductase (decarboxylating, CoA-acetylating) | CoA + 3-oxopropanoate + NAD(+) ⇌ NADH(2-) + CO(2) + acetyl-CoA(4-) | intracellular | 1.2.1.-, 1.2.1.18, 1.2.1.27 | ALDH6A1 | -
3-Oxopropanoate:NADP+ oxidoreductase (decarboxylating, CoA-acetylating) | CO(2) + acetyl-CoA(4-) + NADPH ⇌ CoA + 3-oxopropanoate + NADP(+) | intracellular | 1.2.1.-, 1.2.1.18 | ALDH6A1 | -

Genes: TPI1, MIOX, ALDH6A1, PIP4K2C, PIP4K2A, PIP4K2B, INPP5B, SYNJ2, OCRL, SYNJ1, PIP5K1C, PIP5KL1, PIP5K1A, MTM1, IPMK, PTEN, INPPL1, INPP5D, MINPP1, INPP5K, INPP5J, INPP5A, ITPKA, ITPKC, ITPK1, INPP1, INPP4A, INPP4B, BPNT2, IMPA2, IMPA1, PI4KB, PI4K2A, PI4KA, PI4K2B, PIK3C2B, PIK3C2G, PIK3R3, PIK3R1, PIK3R2, PIK3R5, PIK3C3, PLCG1, PLCB1, PLCB2, PLCB4, PLCG2, PLCD3, PLCB3, PLCD1, PLCD4, PLCZ1, IPPK, PIK3CD, PIK3CB, PIK3CG, PIKFYVE, CDIPT

Subsystem: Inositol phosphate metabolism